One subsystem of Path2Models BMID000000141492, a genome-scale metabolic model of Anaeromyxobacter sp. (strain K): 41 reactions and 58 genes.
The model assigns no subsystems; reactions are grouped by the KEGG pathway of their KEGG reaction, so a group may be only a fragment of its pathway. Arrows are two-way because the pipeline did not curate directions.

1. L-serine hydro-lyase (adding homocysteine; L-cystathionine-forming), EC 4.2.1.22
   H2O + L-cystathionine dizwitterion ⇌ homocysteine zwitterion + L-serine  (intracellular)
   Genes: AnaeK_3378 or AnaeK_3763 or MetaCyc_GHB0_1576_MONOMER or MetaCyc_GHB0_2613_MONOMER or MetaCyc_GHB0_2798_MONOMER

2. 5-Methyltetrahydrofolate:L-homocysteine S-methyltransferase, EC 2.1.1.13, 2.1.1.14
   L-methionine zwitterion + (6S)-5,6,7,8-tetrahydrofolate ⇌ homocysteine zwitterion + 5-methyltetrahydrofolate(2-)  (intracellular)
   Genes: AnaeK_0092 or AnaeK_2062 or MetaCyc_GHB0_94_MONOMER

3. S-Adenosyl-L-homocysteine hydrolase, EC 3.3.1.1
   S-adenosyl-L-homocysteine + H2O ⇌ homocysteine zwitterion + adenosine  (intracellular)
   Genes: AnaeK_0163 or MetaCyc_GHB0_165_MONOMER

4. O4-succinyl-L-homoserine:hydrogen sulfide S-(3-amino-3-carboxypropyl)transferase, EC 2.5.1.-, 2.5.1.48, 4.2.99.9
   O-succinyl-L-homoserinate(1-) + hydrogen sulfide ⇌ homocysteine zwitterion + succinate(2-)  (intracellular)
   Genes: AnaeK_3252

5. O-acetyl-L-homoserine acetate-lyase (L-homocysteine forming), EC 2.5.1.49
   H(+) + thioredoxin + trioxidosulfanidosulfate(1-) + O-acetyl-L-homoserine zwitterion ⇌ homocysteine zwitterion + thioredoxin disulfide + acetate + HSO(3)(-)  (intracellular)
   Genes: AnaeK_3252 or AnaeK_0983

6. O3-acetyl-L-serine:hydrogen-sulfide 2-amino-2-carboxyethyltransferase, EC 2.5.1.47, 2.5.1.49, 2.5.1.65, 4.2.99.8
   acetate + L-cysteine zwitterion ⇌ O-acetyl-L-serine zwitterion + hydrogen sulfide  (intracellular)
   Genes: AnaeK_1557 or AnaeK_2581 or AnaeK_2759 or MetaCyc_GHB0_1576_MONOMER or MetaCyc_GHB0_2613_MONOMER or MetaCyc_GHB0_2798_MONOMER

7. acetyl-CoA:L-serine O-acetyltransferase, EC 2.3.1.30
   CoA + O-acetyl-L-serine zwitterion ⇌ acetyl-CoA(4-) + L-serine  (intracellular)
   Genes: AnaeK_2580 or MetaCyc_GHB0_2612_MONOMER

8. Acetyl-CoA:L-homoserine O-acetyltransferase, EC 2.3.1.31
   CoA + O-acetyl-L-homoserine zwitterion ⇌ acetyl-CoA(4-) + L-homoserine zwitterion  (intracellular)
   Genes: MetaCyc_GHB0_2489_MONOMER

9. L-Homoserine:NAD+ oxidoreductase, EC 1.1.1.3
   H(+) + NADH(2-) + L-aspartate 4-semialdehyde ⇌ L-homoserine zwitterion + NAD(+)  (intracellular)
   Genes: AnaeK_2222 or AnaeK_4040

10. L-homoserine:NADP+ oxidoreductase, EC 1.1.1.3
   H(+) + L-aspartate 4-semialdehyde + NADPH ⇌ L-homoserine zwitterion + NADP(+)  (intracellular)
   Genes: AnaeK_2222 or AnaeK_4040 or MetaCyc_GHB0_2246_MONOMER or MetaCyc_GHB0_2489_MONOMER or MetaCyc_GHB0_4099_MONOMER

11. L-Aspartate-4-semialdehyde:NADP+ oxidoreductase (phosphorylating), EC 1.2.1.11
   H(+) + 4-phosphonato-L-aspartic acid(2-) + NADPH ⇌ L-aspartate 4-semialdehyde + NADP(+) + phosphate  (intracellular)
   Genes: AnaeK_0410 or AnaeK_3644 or MetaCyc_GHB0_413_MONOMER or MetaCyc_GHB0_3696_MONOMER

12. (R)-2-hydroxyacid:NAD+ oxidoreductase, EC 1.1.1.272, 1.1.1.310
   H(+) + NADH(2-) + 3-sulfonatopyruvate(2-) ⇌ NAD(+) + (S)-3-sulfolactate  (intracellular)
   Genes: AnaeK_2601

13. O3-Acetyl-L-serine acetate-lyase (adding hydrogen sulfide), EC 2.5.1.47, 2.5.1.48
   H(+) + S-sulfo-L-cysteine + acetate ⇌ trioxidosulfanidosulfate(1-) + O-acetyl-L-serine zwitterion  (intracellular)
   Genes: MetaCyc_GHB0_1576_MONOMER or MetaCyc_GHB0_2613_MONOMER or MetaCyc_GHB0_2798_MONOMER

14. 3-Mercaptopyruvate:cyanide sulfurtransferase, EC 2.8.1.2
   pyruvate + trioxidosulfanidosulfate(1-) ⇌ 3-mercaptopyruvate + HSO(3)(-)  (intracellular)
   Genes: AnaeK_3608

15. L-cysteine:2-oxoglutarate aminotransferase, EC 2.6.1.1
   2-oxoglutarate + L-cysteine zwitterion ⇌ 3-mercaptopyruvate + glutamate(1-)  (intracellular)
   Genes: AnaeK_0565 or AnaeK_1558 or AnaeK_2116

16. L-Cysteine:2-oxoglutarate aminotransferase, EC 2.6.1.1, 2.6.1.3
   2-oxoglutarate + L-cysteine zwitterion ⇌ 3-mercaptopyruvate + L-glutamate  (intracellular)
   Genes: AnaeK_0565 or AnaeK_1558 or AnaeK_2116

17. L-cysteate:2-oxoglutarate aminotransferase, EC 2.6.1.1
   2-oxoglutarate + L-cysteate(1-) ⇌ 3-sulfonatopyruvate(2-) + L-glutamate  (intracellular)
   Genes: AnaeK_0565 or AnaeK_1558 or AnaeK_2116 or MetaCyc_GHB0_567_MONOMER

18. 3-sulfino-L-alanine:2-oxoglutarate aminotransferase, EC 2.6.1.-, 2.6.1.1
   2-oxoglutarate + 3-sulfino-L-alanine ⇌ 3-sulfinyl-pyruvate + L-glutamate  (intracellular)
   Genes: AnaeK_0565 or AnaeK_1558 or AnaeK_2116

19. D-cysteine sulfide-lyase (deaminating; pyruvate-forming), EC 4.4.1.15
   H2O + D-cysteine zwitterion ⇌ H(+) + NH4(+) + pyruvate + hydrogen sulfide  (intracellular)
   Genes: AnaeK_2428

20. L-Cysteine hydrogen-sulfide-lyase (deaminating; pyruvate-forming), EC 4.1.99.1, 4.4.1.1, 4.4.1.8
   H2O + L-cysteine zwitterion ⇌ H(+) + NH4(+) + pyruvate + hydrogen sulfide  (intracellular)
   Genes: AnaeK_3764 or MetaCyc_GHB0_3820_MONOMER

21. O-acetyl-L-homoserine:hydrogen sulfide S-(3-amino-3-carboxypropyl)transferase, EC 2.5.1.49, 4.2.99.10, 4.2.99.8
   O-acetyl-L-homoserine zwitterion + hydrogen sulfide ⇌ homocysteine zwitterion + acetate  (intracellular)
   Genes: AnaeK_0983 or AnaeK_3252 or MetaCyc_GHB0_94_MONOMER or MetaCyc_GHB0_990_MONOMER

22. O-Acetyl-L-homoserine succinate-lyase (adding cysteine), EC 2.5.1.48, 2.5.1.49, 4.2.99.9
   H(+) + acetate + L-cystathionine dizwitterion ⇌ L-cysteine zwitterion + O-acetyl-L-homoserine zwitterion  (intracellular)
   Genes: AnaeK_3252

23. L-cystathionine cysteine-lyase (deaminating; 2-oxobutanoate-forming), EC 4.4.1.1
   H2O + L-cystathionine dizwitterion ⇌ NH4(+) + 2-oxobutanoate + L-cysteine zwitterion  (intracellular)
   Genes: AnaeK_3764 or MetaCyc_GHB0_3820_MONOMER

24. O-Succinyl-L-homoserine succinate-lyase (deaminating; 2-oxobutanoate-forming), EC 2.5.1.48, 4.2.99.9
   H(+) + H2O + O-succinyl-L-homoserinate(1-) ⇌ 2 H(+) + NH4(+) + 2-oxobutanoate + succinate(2-)  (intracellular)
   Genes: AnaeK_3252 or MetaCyc_GHB0_3295_MONOMER

25. L-Cystine L-Cysteine-lyase (deaminating), EC 4.4.1.1, 4.4.1.8
   H2O + L-cystine zwitterion ⇌ NH4(+) + pyruvate + 3-disulfanyl-L-alanine zwitterion  (intracellular)
   Genes: AnaeK_3764

26. L-cystathionine L-homocysteine-lyase (deaminating; pyruvate-forming), EC 4.4.1.8
   H2O + L-cystathionine dizwitterion ⇌ homocysteine zwitterion + NH4(+) + pyruvate  (intracellular)
   Genes: MetaCyc_GHB0_3295_MONOMER

27. S-Adenosyl-L-methionine:L-homocysteine S-methyltransferase, EC 2.1.1.-, 2.1.1.10
   H(+) + S-adenosyl-L-homocysteine + L-methionine zwitterion ⇌ homocysteine zwitterion + S-adenosyl-L-methionine  (intracellular)
   Genes: AnaeK_0092 or AnaeK_2062 or MetaCyc_GHB0_2085_MONOMER or MetaCyc_GHB0_3367_MONOMER

28. ATP:L-methionine S-adenosyltransferase, EC 2.5.1.6
   H2O + ATP + L-methionine zwitterion ⇌ diphosphate(3-) + S-adenosyl-L-methionine + phosphate  (intracellular)
   Genes: AnaeK_0161 or MetaCyc_GHB0_163_MONOMER

29. S-Adenosyl-L-methionine:DNA (cytosine-5-)-methyltransferase, EC 2.1.1.37
   H(+) + a DNA 5-methylcytosine + S-adenosyl-L-homocysteine ⇌ DNA-Cytosines + S-adenosyl-L-methionine  (intracellular)
   Genes: AnaeK_3948 or AnaeK_3950 or MetaCyc_GHB0_4007_MONOMER or MetaCyc_GHB0_4009_MONOMER

30. S-adenosyl-L-methionine carboxy-lyase [(5-deoxy-5-adenosyl)(3-aminopropyl)methylsulfonium-forming], EC 4.1.1.50
   H(+) + S-adenosyl-L-methionine ⇌ CO(2) + S-adenosylmethioninaminium  (intracellular)

31. S-adenosylmethioninamine:putrescine 3-aminopropyltransferase, EC 2.5.1.16
   H(+) + spermidine(3+) + 5'-S-methyl-5'-thioadenosine ⇌ putrescine + S-adenosylmethioninaminium  (intracellular)
   Genes: AnaeK_2661 or AnaeK_3160

32. S-adenosylmethioninamine:spermidine 3-aminopropyltransferase, EC 2.5.1.16, 2.5.1.22
   H(+) + 5'-S-methyl-5'-thioadenosine + spermine(4+) ⇌ spermidine(3+) + S-adenosylmethioninaminium  (intracellular)
   Genes: AnaeK_2661 or AnaeK_3160 or MetaCyc_GHB0_2694_MONOMER or MetaCyc_GHB0_3203_MONOMER

33. Trimethylaminoacetate:L-homosysteine S-methyltransferase, EC 2.1.1.5
   homocysteine zwitterion + betaine ⇌ N,N-dimethylglycine zwitterion + L-methionine zwitterion  (intracellular)
   Genes: AnaeK_0092 or AnaeK_2062

34. 5-Methyltetrahydropteroyltri-L-glutamate:L-homocysteine S-methyltransferase, EC 2.1.1.14
   homocysteine zwitterion + 5-methyltetrahydropteroyltri-L-glutamate(4-) ⇌ tetrahydropteroyltri-L-glutamate(4-) + L-methionine zwitterion  (intracellular)
   Genes: AnaeK_0092 or AnaeK_2062 or MetaCyc_GHB0_94_MONOMER

35. S-(5-deoxy-D-ribos-5-yl)-L-homocysteine homocysteine-lyase [(4S)-4,5-dihydroxypentan-2,3-dione-forming], EC 4.4.1.21
   homocysteine zwitterion + (S)-4,5-dihydroxypentane-2,3-dione ⇌ S-(5-deoxy-D-ribos-5-yl)-L-homocysteine zwitterion  (intracellular)

36. S-Adenosyl-L-homocysteine homocysteinylribohydrolase, EC 3.2.2.9
   adenine + S-(5-deoxy-D-ribos-5-yl)-L-homocysteine zwitterion ⇌ S-adenosyl-L-homocysteine + H2O  (intracellular)

37. O-Succinyl-L-homoserine succinate-lyase (adding cysteine), EC 2.5.1.48, 4.2.99.9
   H(+) + succinate(2-) + L-cystathionine dizwitterion ⇌ L-cysteine zwitterion + O-succinyl-L-homoserinate(1-)  (intracellular)
   Genes: AnaeK_3252 or MetaCyc_GHB0_3295_MONOMER

38. ATP:L-aspartate 4-phosphotransferase, EC 2.7.2.4
   ATP + L-aspartate(1-) ⇌ 4-phosphonato-L-aspartic acid(2-) + ADP  (intracellular)
   Genes: AnaeK_2045 or AnaeK_3655 or MetaCyc_GHB0_2067_MONOMER or MetaCyc_GHB0_3707_MONOMER

39. 2-hydroxy-5-(methylthio)-3-oxopent-1-enyl phosphate phosphohydrolase, EC 3.1.3.77, 3.1.3.87
   H2O + 5-(methylsulfanyl)-2,3-dioxopentyl phosphate(2-) ⇌ H(+) + 1,2-dihydroxy-3-keto-5-methylthiopentene + phosphate  (intracellular)
   Genes: AnaeK_0689

40. 5-Methylthio-5-deoxy-D-ribose-1-phosphate ketol-isomerase, EC 5.3.1.23
   S-methyl-5-thio-alpha-D-ribose 1-phosphate(2-) ⇌ S-methyl-5-thio-D-ribulose 1-phosphate(2-)  (intracellular)
   Genes: AnaeK_4317 or MetaCyc_GHB0_4376_MONOMER

41. S-methyl-5'-thioadenosine:phosphate S-methyl-5-thio-alpha-D-ribosyl-transferase, EC 2.4.2.28
   adenine + S-methyl-5-thio-alpha-D-ribose 1-phosphate(2-) ⇌ 5'-S-methyl-5'-thioadenosine + phosphate  (intracellular)
   Genes: AnaeK_2691 or MetaCyc_GHB0_2724_MONOMER

Genes: AnaeK_3378, AnaeK_3763, MetaCyc_GHB0_1576_MONOMER, MetaCyc_GHB0_2613_MONOMER, MetaCyc_GHB0_2798_MONOMER, AnaeK_3764, MetaCyc_GHB0_3820_MONOMER, AnaeK_2045, AnaeK_3655, MetaCyc_GHB0_2067_MONOMER, MetaCyc_GHB0_3707_MONOMER, AnaeK_0410, AnaeK_3644, MetaCyc_GHB0_413_MONOMER, MetaCyc_GHB0_3696_MONOMER, AnaeK_2222, AnaeK_4040, MetaCyc_GHB0_2246_MONOMER, MetaCyc_GHB0_2489_MONOMER, MetaCyc_GHB0_4099_MONOMER, AnaeK_0689, AnaeK_4317, MetaCyc_GHB0_4376_MONOMER, AnaeK_2691, MetaCyc_GHB0_2724_MONOMER, AnaeK_2661, AnaeK_3160, AnaeK_0092, AnaeK_2062, MetaCyc_GHB0_94_MONOMER, AnaeK_0161, MetaCyc_GHB0_163_MONOMER, AnaeK_0163, MetaCyc_GHB0_165_MONOMER, AnaeK_3948, AnaeK_3950, MetaCyc_GHB0_4007_MONOMER, MetaCyc_GHB0_4009_MONOMER, AnaeK_3252, AnaeK_1557, AnaeK_2581, AnaeK_2759, AnaeK_2580, MetaCyc_GHB0_2612_MONOMER, AnaeK_0565, AnaeK_1558, AnaeK_2116, MetaCyc_GHB0_567_MONOMER, AnaeK_2428, AnaeK_3608, MetaCyc_GHB0_3295_MONOMER, AnaeK_0983, MetaCyc_GHB0_990_MONOMER, AnaeK_2601, MetaCyc_GHB0_2694_MONOMER, MetaCyc_GHB0_3203_MONOMER, MetaCyc_GHB0_2085_MONOMER, MetaCyc_GHB0_3367_MONOMER

Subsystem: Cysteine and methionine metabolism